One subsystem of Path2Models BMID000000140460, a genome-scale metabolic model of Mycobacterium abscessus (strain ATCC 19977 / DSM 44196): 48 reactions and 97 genes.
The model assigns no subsystems; reactions are grouped by the KEGG pathway of their KEGG reaction, so a group may be only a fragment of its pathway. Arrows are two-way because the pipeline did not curate directions.

- H(+) + L-glutamine zwitterion + ADP + phosphate <=> NH4(+) + ATP + L-glutamate in the intracellular. L-Glutamate:ammonia ligase (ADP-forming) (EC 6.3.1.2), encoded by MAB_RS09840 or glnA or MetaCyc_GJTG_1932_MONOMER or MetaCyc_GJTG_1945_MONOMER.
- H2O + NAD(+) + L-glutamate <=> H(+) + NADH(2-) + NH4(+) + 2-oxoglutarate in the intracellular. L-glutamate:NAD+ oxidoreductase (deaminating) (EC 1.4.1.2, 1.4.1.3, 1.4.1.4), encoded by MAB_RS08050 or gdhA or gltB or MAB_RS00610 or MAB_RS12670 or MetaCyc_GJTG_826_MONOMER or MetaCyc_GJTG_1570_MONOMER or MetaCyc_GJTG_3817_MONOMER or MetaCyc_GJTG_4363_MONOMER.
- H2O + NADP(+) + L-glutamate <=> H(+) + NH4(+) + 2-oxoglutarate + NADPH in the intracellular. L-Glutamate:NADP+ oxidoreductase (deaminating) (EC 1.4.1.13, 1.4.1.2, 1.4.1.3, 1.4.1.4), encoded by gdhA or gltB or MAB_RS00610 or MAB_RS08050 or MAB_RS12670 or MetaCyc_GJTG_92_MONOMER or MetaCyc_GJTG_2500_MONOMER or MetaCyc_GJTG_3817_MONOMER.
- 2-oxoglutarate + N(2)-acetyl-L-ornithine zwitterion <=> 2-acetamido-5-oxopentanoate + L-glutamate in the intracellular. N2-Acetyl-L-ornithine:2-oxoglutarate aminotransferase (EC 2.6.1.11), encoded by MAB_RS11930 or MetaCyc_GJTG_2352_MONOMER.
- H(+) + N-acetyl-L-gamma-glutamyl phosphate(3-) + NADPH <=> 2-acetamido-5-oxopentanoate + NADP(+) + phosphate in the intracellular. N-acetyl-L-glutamate-5-semialdehyde:NADP+ 5-oxidoreductase (phosphrylating) (EC 1.2.1.38), encoded by argC or MetaCyc_GJTG_2349_MONOMER.
- 2 H2O + (S)-1-pyrroline-5-carboxylate + NADP(+) <=> H(+) + NADPH + L-glutamate in the intracellular. (S)-1-pyrroline-5-carboxylate:NADP+ oxidoreductase (EC 1.5.1.12), encoded by pruA or MetaCyc_GJTG_1334_MONOMER.
- 2 H2O + (S)-1-pyrroline-5-carboxylate + NAD(+) <=> H(+) + NADH(2-) + L-glutamate in the intracellular. (S)-1-pyrroline-5-carboxylate:NAD+ oxidoreductase (EC 1.5.1.-, 1.5.1.12), encoded by pruA.
- H(+) + CoA + N-acetyl-L-glutamate(2-) <=> acetyl-CoA(4-) + L-glutamate in the intracellular. acetyl-CoA:L-glutamate N-acetyltransferase (EC 2.1.4.1, 2.3.1.1), encoded by argJ or MAB_RS15580 or MetaCyc_GJTG_2350_MONOMER or MetaCyc_GJTG_3088_MONOMER.
- L-ornithinium(1+) + N-acetyl-L-glutamate(2-) <=> N(2)-acetyl-L-ornithine zwitterion + L-glutamate in the intracellular. N2-Acetyl-L-ornithine:L-glutamate N-acetyltransferase (EC 2.3.1.35), encoded by argJ or MetaCyc_GJTG_2350_MONOMER or MetaCyc_GJTG_3088_MONOMER.
- H2O + N(2)-acetyl-L-ornithine zwitterion <=> L-ornithinium(1+) + acetate in the intracellular. N2-Acetyl-L-ornithine amidohydrolase (EC 3.5.1.14, 3.5.1.16), encoded by argJ.
- H(+) + L-citrulline zwitterion + phosphate <=> L-ornithinium(1+) + carbamoyl phosphate(2-) in the intracellular. Carbamoyl-phosphate:L-ornithine carbamoyltransferase (EC 2.1.3.3), encoded by argF or MetaCyc_GJTG_2353_MONOMER.
- L-ornithinium(1+) + 2-oxoglutarate <=> L-glutamic 5-semialdehyde zwitterion + L-glutamate in the intracellular. L-Ornithine:2-oxo-acid aminotransferase (EC 2.6.1.13), encoded by rocD.
- H2O + L-glutamic 5-semialdehyde zwitterion + NAD(+) <=> 2 H(+) + NADH(2-) + L-glutamate in the intracellular. L-Glutamate 5-semialdehyde:NAD+ oxidoreductase (EC 1.5.1.12), encoded by pruA.
- ATP + L-glutamate <=> L-gamma-glutamyl phosphate(2-) + ADP in the intracellular. ATP:L-glutamate 5-phosphotransferase (EC 2.7.2.11), encoded by proB or MetaCyc_GJTG_1624_MONOMER.
- H(+) + L-gamma-glutamyl phosphate(2-) + NADPH <=> L-glutamic 5-semialdehyde zwitterion + NADP(+) + phosphate in the intracellular. L-glutamate-5-semialdehyde:NADP+ 5-oxidoreductase (phosphorylating) (EC 1.2.1.41), encoded by MAB_RS08345 or MetaCyc_GJTG_1629_MONOMER.
- H(+) + H2O + (S)-1-pyrroline-5-carboxylate <=> L-glutamic 5-semialdehyde zwitterion in the intracellular. R03314, no gene assigned.
- 2 H(+) + (S)-1-pyrroline-5-carboxylate + NADPH <=> L-proline + NADP(+) in the intracellular. L-Proline:NADP+ 5-oxidoreductase (EC 1.5.1.2), encoded by proC or MAB_RS06880 or MetaCyc_GJTG_4025_MONOMER.
- H(+) + H(+) + NADPH + 1-pyrroline-3-hydroxy-5-carboxylate <=> NADP(+) + trans-4-hydroxy-L-proline zwitterion in the intracellular. trans-4-Hydroxy-L-proline:NADP+ 5-oxidoreductase (EC 1.5.1.12, 1.5.1.2), encoded by proC.
- H(+) + H(+) + NADH(2-) + 1-pyrroline-3-hydroxy-5-carboxylate <=> NAD(+) + trans-4-hydroxy-L-proline zwitterion in the intracellular. trans-4-Hydroxy-L-proline:NAD+ 5-oxidoreductase (EC 1.5.1.12, 1.5.1.2), encoded by proC.
- H(+) + FADH2 + 1-pyrroline-3-hydroxy-5-carboxylate <=> trans-4-hydroxy-L-proline zwitterion + FAD in the intracellular. trans-4-Hydroxy-L-proline:(acceptor) oxidoreductase (EC 1.5.-.-, 1.5.1.12, 1.5.99.8), encoded by proC.
- H(+) + H(+) + NADH(2-) + (S)-1-pyrroline-5-carboxylate <=> L-proline + NAD(+) in the intracellular. L-Proline:NAD+ 5-oxidoreductase (EC 1.5.1.2, 1.5.99.8), encoded by proC or MAB_RS06880.
- 2 H2O + NAD(+) + 1-pyrroline-3-hydroxy-5-carboxylate <=> H(+) + NADH(2-) + 4-hydroxy-L-glutamate(1-) in the intracellular. L-1-Pyrroline-3-hydroxy-5-carboxylate:NAD+ oxidoreductase (EC 1.5.1.-, 1.5.1.12), encoded by pruA or MetaCyc_GJTG_1334_MONOMER.
- 2 H2O + NADP(+) + 1-pyrroline-3-hydroxy-5-carboxylate <=> H(+) + 4-hydroxy-L-glutamate(1-) + NADPH in the intracellular. L-1-Pyrroline-3-hydroxy-5-carboxylate:NADP+ oxidoreductase (EC 1.5.1.12), encoded by pruA.
- H2O + L-4-hydroxyglutamate semialdehyde + NAD(+) <=> 2 H(+) + NADH(2-) + 4-hydroxy-L-glutamate(1-) in the intracellular. L-erythro-4-Hydroxyglutamate:NAD+ oxidoreductase (EC 1.5.1.12, 1.5.99.8), encoded by pruA or MAB_RS06880.
- H2O + 4-ammoniobutanal + NAD(+) <=> 2 H(+) + NADH(2-) + 4-aminobutanoate in the intracellular. 4-aminobutanal:NAD+ 1-oxidoreductase (EC 1.2.1.-, 1.2.1.19, 1.2.1.3), encoded by MAB_RS04320 or adh or MAB_RS06335 or adh or amaB or MAB_RS23310 or MetaCyc_GJTG_3344_MONOMER.
- H2O + 4-ammoniobutanal + NADP(+) <=> 2 H(+) + 4-aminobutanoate + NADPH in the intracellular. 4-Aminobutyraldehyde:NAD+ oxidoreductase (EC 1.2.1.3), encoded by MAB_RS04320 or adh or MAB_RS06335 or adh or amaB or MAB_RS23310.
- urea + 4-aminobutanoate <=> 4-guanidinobutanoic acid zwitterion + H2O in the intracellular. 4-Guanidinobutanoate amidinohydrolase (EC 3.5.3.7), no gene assigned.
- H2O + 4-guanidiniumylbutanamide(1+) <=> 4-guanidinobutanoic acid zwitterion + NH4(+) in the intracellular. 4-Guanidinobutanamide amidohydrolase (EC 3.5.1.4), encoded by MAB_RS03805 or MAB_RS08630 or MAB_RS10360 or MetaCyc_GJTG_728_MONOMER or MetaCyc_GJTG_1685_MONOMER or MetaCyc_GJTG_2035_MONOMER or MetaCyc_GJTG_2193_MONOMER or MetaCyc_GJTG_4432_MONOMER or MetaCyc_GJTG_4659_MONOMER.
- 2 H(+) + urea + H2O <=> CO(2) + 2 NH4(+) in the intracellular. Urea amidohydrolase (EC 3.5.1.5), encoded by MAB_RS12355 or MAB_RS12360 or MAB_RS12365 or MetaCyc_GJTG_2437_MONOMER or MetaCyc_GJTG_2438_MONOMER or MetaCyc_GJTG_2439_MONOMER.
- 2 H(+) + N-carbamoylputrescinium(1+) + H2O <=> putrescine + CO(2) + NH4(+) in the intracellular. N-Carbamoylputrescine amidohydrolase (EC 3.5.1.53), encoded by MAB_RS12955 or MAB_RS14295.
- 3 H(+) + urea-1-carboxylate + H2O <=> 2 CO(2) + 2 NH4(+) in the intracellular. urea-1-carboxylate amidohydrolase (EC 3.5.1.54), encoded by atzF or MetaCyc_GJTG_1567_MONOMER or MetaCyc_GJTG_4112_MONOMER.
- 2 H(+) + carbamoyl phosphate(2-) + ADP <=> CO(2) + NH4(+) + ATP in the intracellular. ATP:carbamate phosphotransferase (EC 2.7.2.2), no gene assigned.
- 3 H(+) + carbamoyl phosphate(2-) + 2 ADP + phosphate <=> CO(2) + NH4(+) + H2O + 2 ATP in the intracellular. Carbon-dioxide:ammonia ligase (ADP-forming,carbamate-phosphorylating) (EC 6.3.4.16), encoded by MetaCyc_GJTG_2840_MONOMER.
- dioxygen + L-argininium(1+) <=> CO(2) + H2O + 4-guanidiniumylbutanamide(1+) in the intracellular. L-Arginine:oxygen 2-oxidoreductase (decarboxylating) (EC 1.13.12.1), no gene assigned.
- H2O + agmatinium(2+) <=> N-carbamoylputrescinium(1+) + NH4(+) in the intracellular. Agmatine iminohydrolase (EC 3.5.3.12), encoded by MAB_RS03130 or MAB_RS12950 or MetaCyc_GJTG_2558_MONOMER.
- NH4(+) + hydrogen peroxide + 4-ammoniobutanal <=> putrescine + H2O + dioxygen in the intracellular. Putrescine:oxygen oxidoreductase (deaminating) (EC 1.4.3.10, 1.4.3.22, 1.4.3.6), encoded by MAB_RS21905 or MetaCyc_GJTG_4340_MONOMER.
- H(+) + NH4(+) + 4-acetamidobutanal + hydrogen peroxide <=> H(+) + N-acetylputrescinium + H2O + dioxygen in the intracellular. N-Acetylputrescine:oxygen oxidoreductase(deaminating)(flavin-containing) (EC 1.4.3.4), encoded by MAB_RS13500 or MetaCyc_GJTG_4223_MONOMER.
- 4 H2O + 2 L-citrulline zwitterion + 2 nitric oxide + 3 NADP(+) <=> H(+) + 4 dioxygen + 3 NADPH + 2 L-argininium(1+) in the intracellular. L-Arginine,NADPH:oxygen oxidoreductase (nitric-oxide-forming) (EC 1.14.13.165, 1.14.13.39), encoded by arcA.
- L-argininium(1+) + fumarate(2-) <=> (N(omega)-L-arginino)succinate(1-) in the intracellular. 2-(Nomega-L-arginino)succinate arginine-lyase (fumarate-forming) (EC 4.3.2.1), encoded by argH or MetaCyc_GJTG_2356_MONOMER.
- H(+) + diphosphate(3-) + AMP + (N(omega)-L-arginino)succinate(1-) <=> L-citrulline zwitterion + ATP + L-aspartate(1-) in the intracellular. L-Citrulline:L-aspartate ligase (AMP-forming) (EC 6.3.4.5), encoded by MAB_RS11945 or MetaCyc_GJTG_2355_MONOMER.
- H2O + L-argininium(1+) <=> NH4(+) + L-citrulline zwitterion in the intracellular. L-Arginine iminohydrolase (EC 3.5.3.15, 3.5.3.6), encoded by arcA or MetaCyc_GJTG_1123_MONOMER.
- H2O + L-glutamine zwitterion <=> NH4(+) + L-glutamate in the intracellular. L-Glutamine amidohydrolase (EC 1.4.1.13, 1.4.7.1, 3.5.1.2, 3.5.1.38, 4.3.3.6, 6.3.5.4, 6.3.5.5), encoded by MAB_RS09840 or glnA or MetaCyc_GJTG_91_MONOMER or MetaCyc_GJTG_92_MONOMER or MetaCyc_GJTG_1971_MONOMER or MetaCyc_GJTG_2500_MONOMER or MetaCyc_GJTG_2840_MONOMER or MetaCyc_GJTG_2841_MONOMER or MetaCyc_GJTG_2905_MONOMER.
- putrescine + 2-oxoglutarate <=> 4-ammoniobutanal + L-glutamate in the intracellular. putrescine:2-oxoglutarate aminotransferase (EC 2.6.1.29, 2.6.1.82), encoded by MAB_RS11620.
- H2O + L-argininium(1+) <=> L-ornithinium(1+) + urea in the intracellular. L-Arginine amidinohydrolase (EC 3.5.3.1), no gene assigned.
- 2 H(+) + NADH(2-) + 4-acetamidobutanoate <=> 4-acetamidobutanal + H2O + NAD(+) in the intracellular. N4-Acetylaminobutanal:NAD+ oxidoreductase (EC 1.2.1.3), encoded by MAB_RS04320 or adh or MAB_RS06335 or adh or amaB or MAB_RS23310 or MetaCyc_GJTG_823_MONOMER or MetaCyc_GJTG_829_MONOMER or MetaCyc_GJTG_906_MONOMER or MetaCyc_GJTG_976_MONOMER or MetaCyc_GJTG_1222_MONOMER or MetaCyc_GJTG_2289_MONOMER or MetaCyc_GJTG_2805_MONOMER or MetaCyc_GJTG_3665_MONOMER or MetaCyc_GJTG_4155_MONOMER or MetaCyc_GJTG_4222_MONOMER or MetaCyc_GJTG_4341_MONOMER or MetaCyc_GJTG_4500_MONOMER or MetaCyc_GJTG_4563_MONOMER or MetaCyc_GJTG_4621_MONOMER.
- 2 H(+) + NADH(2-) + N-(3-carboxylatopropanoyl)-L-glutamate(3-) <=> N-succinyl-L-glutamic 5-semialdehyde(2-) + H2O + NAD(+) in the intracellular. N-succinyl-L-glutamate 5-semialdehyde:NAD+ oxidoreductase (EC 1.2.1.71), encoded by MetaCyc_GJTG_823_MONOMER or MetaCyc_GJTG_829_MONOMER or MetaCyc_GJTG_906_MONOMER or MetaCyc_GJTG_976_MONOMER or MetaCyc_GJTG_1222_MONOMER or MetaCyc_GJTG_2289_MONOMER or MetaCyc_GJTG_2805_MONOMER or MetaCyc_GJTG_3665_MONOMER or MetaCyc_GJTG_4155_MONOMER or MetaCyc_GJTG_4222_MONOMER or MetaCyc_GJTG_4341_MONOMER or MetaCyc_GJTG_4500_MONOMER or MetaCyc_GJTG_4563_MONOMER or MetaCyc_GJTG_4621_MONOMER.
- H(+) + AH2 + (S)-1-pyrroline-5-carboxylate <=> L-proline + an oxidized electron acceptor in the intracellular. L-proline:(acceptor) oxidoreductase (EC 1.5.99.8), encoded by MAB_RS06880 or proC or MetaCyc_GJTG_1335_MONOMER.
- ATP + N-acetyl-L-glutamate(2-) <=> N-acetyl-L-gamma-glutamyl phosphate(3-) + ADP in the intracellular. ATP:N-acetyl-L-glutamate 5-phosphotransferase (EC 2.7.2.8), encoded by argB or MetaCyc_GJTG_2351_MONOMER.

Subsystem: Arginine and proline metabolism